Path2Models BMID000000141410: Retinol metabolism
Organism: Streptococcus mitis (strain B6)
2 reactions and 2 genes.
The model assigns no subsystems; reactions are grouped by the KEGG pathway of their KEGG reaction, so a group may be only a fragment of its pathway. Arrows are two-way because the pipeline did not curate directions.

- H(+) + NADH(2-) + retinal ⇌ all-trans-retinol + NAD(+) in the intracellular. retinol:NAD+ oxidoreductase (EC 1.1.1.1, 1.1.1.105), encoded by smi_0203 or smi_0275.
- H(+) + retinal + NADPH ⇌ all-trans-retinol + NADP(+) in the intracellular. retinol: NADP+ oxidoreductase (EC 1.1.1.-, 1.1.1.105, 1.1.1.300), encoded by smi_0203 or smi_0275.

Genes: smi_0203, smi_0275